Path2Models BMID000000142048: D-Alanine metabolism
Organism: Haemophilus influenzae (strain PittEE)
2 reactions and 4 genes.
The model assigns no subsystems; reactions are grouped by the KEGG pathway of their KEGG reaction, so a group may be only a fragment of its pathway. Arrows are two-way because the pipeline did not curate directions.

1. D-alanine:D-alanine ligase (ADP-forming) (MNXR614_i), EC 6.3.2.4
   H(+) + D-alanyl-D-alanine + ADP + phosphate <-> 2 D-alanine zwitterion + ATP  (intracellular)
   Genes: CGSHiEE_06350 or MetaCyc_GJDD_1181_MONOMER

2. alanine racemase (MNXR626_i), EC 5.1.1.1
   D-alanine zwitterion <-> L-alanine zwitterion  (intracellular)
   Genes: CGSHiEE_05465 or MetaCyc_GJDD_1028_MONOMER

Genes: CGSHiEE_06350, MetaCyc_GJDD_1181_MONOMER, CGSHiEE_05465, MetaCyc_GJDD_1028_MONOMER